A KEGG organism pathway
Organism: Microbulbifer sp. CNSA002 (Prokaryotes > Bacteria > other Gammaproteobacteria > Microbulbifer)
Projected from a reference pathway through KEGG orthologs, so not all of it need apply to this organism.
Only part of this genome's gene assignments is listed here. (part 2 of 7)

Reaction sequence 7
Step 8: Coproporphyrinogen III <=> Protoporphyrinogen IX. Coproporphyrinogen III + Oxygen <=> Protoporphyrinogen IX + 2 CO2 + 2 H2O (R03220, EC 1.3.3.3). Catalysed by coproporphyrinogen III oxidase: hemF (ACG1BZ_00160). Alternatively: Coproporphyrinogen III + 2 S-Adenosyl-L-methionine <=> Protoporphyrinogen IX + 2 CO2 + 2 L-Methionine + 2 5'-Deoxyadenosine (R06895, EC 1.3.98.3). Catalysed by oxygen-independent coproporphyrinogen III oxidase: hemN (ACG1BZ_20285).
Step 9: Protoporphyrinogen IX <=> Protoporphyrin. Protoporphyrinogen IX + 3 Acceptor <=> Protoporphyrin + 3 Reduced acceptor (R12605, EC 1.3.99.-). Catalysed by protoporphyrinogen IX oxidase: hemJ (ACG1BZ_02435).
Step 10: Protoporphyrin <=> Heme. Protoporphyrin + Fe2+ <=> Heme + 2 H+ (R00310, EC 4.98.1.1). Catalysed by protoporphyrin/coproporphyrin ferrochelatase: hemH (ACG1BZ_16250).

Reaction sequence 8
Step 1: 5-Phospho-alpha-D-ribose 1-diphosphate <=> 1-(5-Phospho-D-ribosyl)-ATP. 1-(5-Phospho-D-ribosyl)-ATP + Diphosphate <=> ATP + 5-Phospho-alpha-D-ribose 1-diphosphate (R01071, EC 2.4.2.17). Catalysed by ATP phosphoribosyltransferase: hisG (ACG1BZ_18120).
Step 2: 1-(5-Phospho-D-ribosyl)-ATP <=> Phosphoribosyl-AMP. 1-(5-Phospho-D-ribosyl)-ATP + H2O <=> Phosphoribosyl-AMP + Diphosphate (R04035, EC 3.6.1.31). Catalysed by phosphoribosyl-ATP pyrophosphohydrolase: ACG1BZ_22655.
Step 3: Phosphoribosyl-AMP <=> 5-(5-Phospho-D-ribosylaminoformimino)-1-(5-phosphoribosyl)-imidazole-4-carboxamide. Phosphoribosyl-AMP + H2O <=> 5-(5-Phospho-D-ribosylaminoformimino)-1-(5-phosphoribosyl)-imidazole-4-carboxamide (R04037, EC 3.5.4.19). Catalysed by phosphoribosyl-AMP cyclohydrolase: hisI (ACG1BZ_22660).
Step 4: 5-(5-Phospho-D-ribosylaminoformimino)-1-(5-phosphoribosyl)-imidazole-4-carboxamide <=> N-(5'-Phospho-D-1'-ribulosylformimino)-5-amino-1-(5''-phospho-D-ribosyl)-4-imidazolecarboxamide (R04640, EC 5.3.1.16). Catalysed by phosphoribosylformimino-5-aminoimidazole carboxamide ribotide isomerase: hisA (ACG1BZ_22395).
Step 5: N-(5'-Phospho-D-1'-ribulosylformimino)-5-amino-1-(5''-phospho-D-ribosyl)-4-imidazolecarboxamide <=> D-erythro-1-(Imidazol-4-yl)glycerol 3-phosphate. N-(5'-Phospho-D-1'-ribulosylformimino)-5-amino-1-(5''-phospho-D-ribosyl)-4-imidazolecarboxamide + L-Glutamine <=> D-erythro-1-(Imidazol-4-yl)glycerol 3-phosphate + 1-(5'-Phosphoribosyl)-5-amino-4-imidazolecarboxamide + L-Glutamate (R04558, EC 4.3.2.10). Catalysed by imidazole glycerol-phosphate synthase subunit HisF: hisF (ACG1BZ_22390); imidazole glycerol-phosphate synthase subunit HisH: hisH (ACG1BZ_22400).
Step 6: D-erythro-1-(Imidazol-4-yl)glycerol 3-phosphate <=> 3-(Imidazol-4-yl)-2-oxopropyl phosphate. D-erythro-1-(Imidazol-4-yl)glycerol 3-phosphate <=> 3-(Imidazol-4-yl)-2-oxopropyl phosphate + H2O (R03457, EC 4.2.1.19). Catalysed by imidazoleglycerol-phosphate dehydratase: hisB (ACG1BZ_22405).
Step 7: 3-(Imidazol-4-yl)-2-oxopropyl phosphate <=> L-Histidinol phosphate. L-Histidinol phosphate + 2-Oxoglutarate <=> 3-(Imidazol-4-yl)-2-oxopropyl phosphate + L-Glutamate (R03243, EC 2.6.1.9). Catalysed by histidinol-phosphate aminotransferase: hisC (ACG1BZ_20045).
Step 8: L-Histidinol phosphate <=> L-Histidinol. L-Histidinol phosphate + H2O <=> L-Histidinol + Orthophosphate (R03013, EC 3.1.3.15). Catalysed by histidinol-phosphatase: ACG1BZ_21310.
Step 9: L-Histidinol <=> L-Histidinal. L-Histidinol + NAD+ <=> L-Histidinal + NADH + H+ (R03012, EC 1.1.1.23). Catalysed by histidinol dehydrogenase: hisD (ACG1BZ_18115).
Step 10: L-Histidinal <=> L-Histidine. L-Histidinal + H2O + NAD+ <=> L-Histidine + NADH + H+ (R01163, EC 1.1.1.23). Catalysed by histidinol dehydrogenase: hisD.

Reaction sequence 9
Step 1: alpha-D-Glucose <=> alpha-D-Glucose 6-phosphate. ATP + alpha-D-Glucose <=> ADP + alpha-D-Glucose 6-phosphate (R01786, EC 2.7.1.2). Catalysed by glucokinase: glk (ACG1BZ_20945).
Step 2: alpha-D-Glucose 6-phosphate <=> D-Fructose 6-phosphate. Reaction R13199 (pgi), as in step 9 of reaction sequence 4.
Step 3: D-Fructose 6-phosphate <=> D-Fructose 1,6-bisphosphate. ATP + D-Fructose 6-phosphate <=> ADP + D-Fructose 1,6-bisphosphate (R00756, EC 2.7.1.11). Catalysed by ATP-dependent phosphofructokinase / diphosphate-dependent phosphofructokinase: ACG1BZ_18810.
Step 4: D-Fructose 1,6-bisphosphate <=> Glycerone phosphate + D-Glyceraldehyde 3-phosphate (R01068, EC 4.1.2.13). Catalysed by fructose-bisphosphate aldolase, class I: ACG1BZ_17175; fructose-bisphosphate aldolase, class II: fba (ACG1BZ_21765).
Step 5: Glycerone phosphate <=> D-Glyceraldehyde 3-phosphate. D-Glyceraldehyde 3-phosphate <=> Glycerone phosphate (R01015, EC 5.3.1.1). Catalysed by triosephosphate isomerase (TIM): tpiA (ACG1BZ_19295).
Step 6: D-Glyceraldehyde 3-phosphate <=> 3-Phospho-D-glyceroyl phosphate. D-Glyceraldehyde 3-phosphate + Orthophosphate + NAD+ <=> 3-Phospho-D-glyceroyl phosphate + NADH + H+ (R01061, EC 1.2.1.12). Catalysed by glyceraldehyde 3-phosphate dehydrogenase (phosphorylating): ACG1BZ_14445, gap (ACG1BZ_18455).
Step 7: 3-Phospho-D-glyceroyl phosphate <=> 3-Phospho-D-glycerate. ATP + 3-Phospho-D-glycerate <=> ADP + 3-Phospho-D-glyceroyl phosphate (R01512, EC 2.7.2.3). Catalysed by phosphoglycerate kinase: ACG1BZ_21770.
Step 8: 3-Phospho-D-glycerate <=> 2-Phospho-D-glycerate. 2-Phospho-D-glycerate <=> 3-Phospho-D-glycerate (R01518, EC 5.4.2.12). Catalysed by 2,3-bisphosphoglycerate-independent phosphoglycerate mutase: gpmI (ACG1BZ_22375).
Step 9: 2-Phospho-D-glycerate <=> Phosphoenolpyruvate. 2-Phospho-D-glycerate <=> Phosphoenolpyruvate + H2O (R00658, EC 4.2.1.11). Catalysed by enolase 1/2/3: eno (ACG1BZ_06395).
Step 10: Phosphoenolpyruvate <=> Pyruvate. ATP + Pyruvate <=> ADP + Phosphoenolpyruvate (R00200, EC 2.7.1.40). Catalysed by pyruvate kinase: pyk (ACG1BZ_18450), pyk (ACG1BZ_22330).

Reaction sequence 10
Step 1: L-Aspartate <=> 4-Phospho-L-aspartate. ATP + L-Aspartate <=> ADP + 4-Phospho-L-aspartate (R00480, EC 2.7.2.4). Catalysed by aspartate kinase: ACG1BZ_11555, ACG1BZ_17150.
Step 2: 4-Phospho-L-aspartate <=> L-Aspartate 4-semialdehyde. L-Aspartate 4-semialdehyde + Orthophosphate + NADP+ <=> 4-Phospho-L-aspartate + NADPH + H+ (R02291, EC 1.2.1.11). Catalysed by aspartate-semialdehyde dehydrogenase: asd (ACG1BZ_06785), ACG1BZ_06790.
Step 3: L-Aspartate 4-semialdehyde <=> (2S,4S)-4-Hydroxy-2,3,4,5-tetrahydrodipicolinate. L-Aspartate 4-semialdehyde + Pyruvate <=> (2S,4S)-4-Hydroxy-2,3,4,5-tetrahydrodipicolinate + H2O (R10147, EC 4.3.3.7). Catalysed by 4-hydroxy-tetrahydrodipicolinate synthase: dapA (ACG1BZ_03900).
Step 4: (2S,4S)-4-Hydroxy-2,3,4,5-tetrahydrodipicolinate <=> 2,3,4,5-Tetrahydrodipicolinate. 2,3,4,5-Tetrahydrodipicolinate + NAD+ + H2O <=> (2S,4S)-4-Hydroxy-2,3,4,5-tetrahydrodipicolinate + NADH + H+ (R04198, EC 1.17.1.8). Catalysed by 4-hydroxy-tetrahydrodipicolinate reductase: dapB (ACG1BZ_19560). Alternatively: 2,3,4,5-Tetrahydrodipicolinate + NADP+ + H2O <=> (2S,4S)-4-Hydroxy-2,3,4,5-tetrahydrodipicolinate + NADPH + H+ (R04199, EC 1.17.1.8). Catalysed by 4-hydroxy-tetrahydrodipicolinate reductase: dapB.
Step 5: 2,3,4,5-Tetrahydrodipicolinate <=> N-Succinyl-2-L-amino-6-oxoheptanedioate. Succinyl-CoA + 2,3,4,5-Tetrahydrodipicolinate + H2O <=> CoA + N-Succinyl-2-L-amino-6-oxoheptanedioate (R04365, EC 2.3.1.117). Catalysed by 2,3,4,5-tetrahydropyridine-2,6-dicarboxylate N-succinyltransferase: dapD (ACG1BZ_16785).
Step 6: N-Succinyl-2-L-amino-6-oxoheptanedioate <=> N-Succinyl-LL-2,6-diaminoheptanedioate. N-Succinyl-LL-2,6-diaminoheptanedioate + 2-Oxoglutarate <=> N-Succinyl-2-L-amino-6-oxoheptanedioate + L-Glutamate (R04475, EC 2.6.1.17). Catalysed by acetylornithine/N-succinyldiaminopimelate aminotransferase: ACG1BZ_17595; N-succinyldiaminopimelate aminotransferase: dapC (ACG1BZ_16770).
Step 7: N-Succinyl-LL-2,6-diaminoheptanedioate <=> LL-2,6-Diaminoheptanedioate. N-Succinyl-LL-2,6-diaminoheptanedioate + H2O <=> Succinate + LL-2,6-Diaminoheptanedioate (R02734, EC 3.5.1.18). Catalysed by succinyl-diaminopimelate desuccinylase: dapE (ACG1BZ_16790).
Step 8: LL-2,6-Diaminoheptanedioate <=> meso-2,6-Diaminoheptanedioate (R02735, EC 5.1.1.7). Catalysed by diaminopimelate epimerase: dapF (ACG1BZ_01055).
Step 9: meso-2,6-Diaminoheptanedioate <=> L-Lysine. meso-2,6-Diaminoheptanedioate <=> L-Lysine + CO2 (R00451, EC 4.1.1.20). Catalysed by diaminopimelate decarboxylase: lysA (ACG1BZ_01060), ACG1BZ_09525.

Reaction sequence 11
Step 1: L-Leucine <=> 4-Methyl-2-oxopentanoate. L-Leucine + 2-Oxoglutarate <=> 4-Methyl-2-oxopentanoate + L-Glutamate (R01090, EC 2.6.1.42). Catalysed by branched-chain amino acid aminotransferase: ACG1BZ_03350, ACG1BZ_21185.
Step 2: 4-Methyl-2-oxopentanoate + Enzyme N6-(lipoyl)lysine => [Dihydrolipoyllysine-residue (2-methylpropanoyl)transferase] S-(3-methylbutanoyl)dihydrolipoyllysine. 4-Methyl-2-oxopentanoate + Thiamin diphosphate <=> 3-Methyl-1-hydroxybutyl-ThPP + CO2 (R07601, EC 1.2.4.4). Catalysed by 2-oxoisovalerate dehydrogenase E1 component subunit alpha: pdhA (ACG1BZ_23170); 2-oxoisovalerate dehydrogenase E1 component subunit beta: ACG1BZ_23165. Then: 3-Methyl-1-hydroxybutyl-ThPP + Enzyme N6-(lipoyl)lysine <=> [Dihydrolipoyllysine-residue (2-methylpropanoyl)transferase] S-(3-methylbutanoyl)dihydrolipoyllysine + Thiamin diphosphate (R07602, EC 1.2.4.4). Catalysed by 2-oxoisovalerate dehydrogenase E1 component subunit alpha: pdhA; 2-oxoisovalerate dehydrogenase E1 component subunit beta: ACG1BZ_23165.
Step 3: [Dihydrolipoyllysine-residue (2-methylpropanoyl)transferase] S-(3-methylbutanoyl)dihydrolipoyllysine <=> 3-Methylbutanoyl-CoA + Enzyme N6-(dihydrolipoyl)lysine. 3-Methylbutanoyl-CoA + Enzyme N6-(dihydrolipoyl)lysine <=> CoA + [Dihydrolipoyllysine-residue (2-methylpropanoyl)transferase] S-(3-methylbutanoyl)dihydrolipoyllysine (R04097, EC 2.3.1.168). Catalysed by 2-oxoisovalerate dehydrogenase E2 component (dihydrolipoyl transacylase): ACG1BZ_23160.
Step 4: Enzyme N6-(dihydrolipoyl)lysine <=> Enzyme N6-(lipoyl)lysine. Enzyme N6-(dihydrolipoyl)lysine + NAD+ <=> Enzyme N6-(lipoyl)lysine + NADH + H+ (R07618, EC 1.8.1.4). Catalysed by dihydrolipoyl dehydrogenase: lpdA (ACG1BZ_17765).
Step 5: From the product of step 3: 3-Methylbutanoyl-CoA <=> 3-Methylcrotonyl-CoA. 3-Methylbutanoyl-CoA + FAD <=> 3-Methylcrotonyl-CoA + FADH2 (R04095, EC 1.3.8.4, 1.3.8.7). Catalysed by acyl-CoA dehydrogenase: ACG1BZ_06520, ACG1BZ_09550, ACG1BZ_09870; isovaleryl-CoA dehydrogenase: ACG1BZ_01820.
Step 6: 3-Methylcrotonyl-CoA <=> 3-Methylglutaconyl-CoA. ATP + 3-Methylcrotonyl-CoA + HCO3- <=> ADP + Orthophosphate + 3-Methylglutaconyl-CoA (R04138, EC 6.4.1.4). Catalysed by 3-methylcrotonyl-CoA carboxylase alpha subunit: ACG1BZ_01835; 3-methylcrotonyl-CoA carboxylase beta subunit: ACG1BZ_01825.
Step 7: 3-Methylglutaconyl-CoA <=> (S)-3-Hydroxy-3-methylglutaryl-CoA. (S)-3-Hydroxy-3-methylglutaryl-CoA <=> 3-Methylglutaconyl-CoA + H2O (R02085, EC 4.2.1.18). Catalysed by methylglutaconyl-CoA hydratase: ACG1BZ_01830.
Step 8: (S)-3-Hydroxy-3-methylglutaryl-CoA <=> Acetoacetate. (S)-3-Hydroxy-3-methylglutaryl-CoA <=> Acetyl-CoA + Acetoacetate (R01360, EC 4.1.3.4). Catalysed by hydroxymethylglutaryl-CoA lyase: ACG1BZ_01840.

Reaction sequence 12
Step 1: Oxaloacetate + Propanoyl-CoA <=> 2-Methylcitrate. 2-Methylcitrate + CoA <=> Propanoyl-CoA + Oxaloacetate + H2O (R00931, EC 2.3.3.5). Catalysed by 2-methylcitrate synthase: prpC (ACG1BZ_10800).
Step 2: 2-Methylcitrate <=> 2-Methyl-trans-aconitate. 2-Methylcitrate <=> 2-Methyl-trans-aconitate + H2O (R11263, EC 4.2.1.117). Catalysed by 2-methylcitrate dehydratase (2-methyl-trans-aconitate forming): acnD (ACG1BZ_10805).
Step 3: 2-Methyl-trans-aconitate <=> (Z)-But-2-ene-1,2,3-tricarboxylate (R11264, EC 5.3.3.-). Catalysed by 2-methylaconitate isomerase: prpF (ACG1BZ_10810).
  Alternative to steps 2-3: 2-Methylcitrate <=> (Z)-But-2-ene-1,2,3-tricarboxylate. 2-Methylcitrate <=> (Z)-But-2-ene-1,2,3-tricarboxylate + H2O (R04424, EC 4.2.1.79). Catalysed by 2-methylcitrate dehydratase: ACG1BZ_10940.
Step 4: (Z)-But-2-ene-1,2,3-tricarboxylate <=> (2S,3R)-3-Hydroxybutane-1,2,3-tricarboxylate. (2S,3R)-3-Hydroxybutane-1,2,3-tricarboxylate <=> (Z)-But-2-ene-1,2,3-tricarboxylate + H2O (R04425, EC 4.2.1.99). Catalysed by aconitate hydratase 2 / 2-methylisocitrate dehydratase: acnB (ACG1BZ_15170); aconitate hydratase A / 2-methylisocitrate dehydratase: ACG1BZ_05170.
Step 5: (2S,3R)-3-Hydroxybutane-1,2,3-tricarboxylate <=> Succinate. (2S,3R)-3-Hydroxybutane-1,2,3-tricarboxylate <=> Pyruvate + Succinate (R00409, EC 4.1.3.30). Catalysed by isocitrate/methylisocitrate lyase: ACG1BZ_13420; methylisocitrate lyase: prpB (ACG1BZ_10795).
Step 6: Succinate <=> Fumarate. Quinone + Succinate <=> Hydroquinone + Fumarate (R02164, EC 1.3.5.1). Catalysed by succinate dehydrogenase flavoprotein subunit: sdhA (ACG1BZ_17785); succinate dehydrogenase iron-sulfur subunit: ACG1BZ_17780; succinate dehydrogenase membrane anchor subunit: sdhD (ACG1BZ_17790).
Step 7: Fumarate <=> (S)-Malate. (S)-Malate <=> Fumarate + H2O (R01082, EC 4.2.1.2). Catalysed by fumarate hydratase, class I: ACG1BZ_05900; fumarate hydratase, class II: ACG1BZ_08020.
Step 8: (S)-Malate <=> Oxaloacetate. (S)-Malate + NAD+ <=> Oxaloacetate + NADH + H+ (R00342, EC 1.1.1.37). Catalysed by malate dehydrogenase: ACG1BZ_13545.

Reaction sequence 13
Step 1: ADP <=> dADP. dADP + Thioredoxin disulfide + H2O <=> Thioredoxin + ADP (R02017, EC 1.17.4.1). Catalysed by ribonucleoside-diphosphate reductase alpha chain: ACG1BZ_17605; ribonucleoside-diphosphate reductase beta chain: ACG1BZ_17610.
Step 2: dADP <=> dATP. ATP + dADP <=> ADP + dATP (R01137, EC 2.7.4.6). Catalysed by nucleoside-diphosphate kinase: ndk (ACG1BZ_04530).
Step 3: New starting compound: GDP <=> dGDP. dGDP + Thioredoxin disulfide + H2O <=> GDP + Thioredoxin (R02019, EC 1.17.4.1). Catalysed by ribonucleoside-diphosphate reductase alpha chain: ACG1BZ_17605; ribonucleoside-diphosphate reductase beta chain: ACG1BZ_17610.
Step 4: dGDP <=> dGTP. ATP + dGDP <=> ADP + dGTP (R01857, EC 2.7.4.6). Catalysed by nucleoside-diphosphate kinase: ndk.
Step 5: New starting compound: CDP <=> dCDP. dCDP + Thioredoxin disulfide + H2O <=> Thioredoxin + CDP (R02024, EC 1.17.4.1). Catalysed by ribonucleoside-diphosphate reductase alpha chain: ACG1BZ_17605; ribonucleoside-diphosphate reductase beta chain: ACG1BZ_17610.
Step 6: dCDP <=> dCTP. ATP + dCDP <=> ADP + dCTP (R02326, EC 2.7.4.6). Catalysed by nucleoside-diphosphate kinase: ndk.
Step 7: New starting compound: UDP <=> dUDP. dUDP + Thioredoxin disulfide + H2O <=> Thioredoxin + UDP (R02018, EC 1.17.4.1). Catalysed by ribonucleoside-diphosphate reductase alpha chain: ACG1BZ_17605; ribonucleoside-diphosphate reductase beta chain: ACG1BZ_17610.
Step 8: dUDP <=> dUTP. ATP + dUDP <=> ADP + dUTP (R02331, EC 2.7.4.6). Catalysed by nucleoside-diphosphate kinase: ndk.

Reaction sequence 14 (genes listed for only part of it)
Step 1: Chorismate <=> 4-Hydroxybenzoate. 4-Hydroxybenzoate + Pyruvate <=> Chorismate (R01302, EC 4.1.3.40). Catalysed by chorismate lyase: ACG1BZ_22980.
Step 2: 4-Hydroxybenzoate + all-trans-Polyprenyl diphosphate <=> 4-Hydroxy-3-polyprenylbenzoate. all-trans-Polyprenyl diphosphate + 4-Hydroxybenzoate <=> 4-Hydroxy-3-polyprenylbenzoate + Diphosphate (R05000, EC 2.5.1.39). Catalysed by 4-hydroxybenzoate polyprenyltransferase: ubiA (ACG1BZ_22985).
Step 3: 4-Hydroxy-3-polyprenylbenzoate <=> 2-Polyprenylphenol. 2-Polyprenylphenol + CO2 <=> 4-Hydroxy-3-polyprenylbenzoate (R04985, EC 4.1.1.98). Catalysed by 4-hydroxy-3-polyprenylbenzoate decarboxylase: ubiD (ACG1BZ_01180); flavin prenyltransferase: ACG1BZ_18800.
Step 4: 2-Polyprenylphenol <=> 2-Polyprenyl-6-hydroxyphenol. 2-Polyprenylphenol + NADPH + H+ + Oxygen <=> 2-Polyprenyl-6-hydroxyphenol + NADP+ + H2O (R08768, EC 1.14.13.240). Catalysed by 2-polyprenylphenol 6-hydroxylase: ACG1BZ_21430.
Step 5: 2-Polyprenyl-6-hydroxyphenol <=> 2-Polyprenyl-6-methoxyphenol. 2-Polyprenyl-6-hydroxyphenol + S-Adenosyl-L-methionine <=> 2-Polyprenyl-6-methoxyphenol + S-Adenosyl-L-homocysteine (R08769, EC 2.1.1.222). Catalysed by 2-polyprenyl-6-hydroxyphenyl methylase / 3-demethylubiquinone-9 3-methyltransferase: ubiG (ACG1BZ_15930).
Step 6: 2-Polyprenyl-6-methoxyphenol <=> 2-Methoxy-6-all-trans-polyprenyl-1,4-benzoquinol. Reaction R12658.
Step 7: 2-Methoxy-6-all-trans-polyprenyl-1,4-benzoquinol <=> 5-Methoxy-2-methyl-3-(all-trans-polyprenyl)benzene-1,4-diol. S-Adenosyl-L-methionine + 2-Methoxy-6-all-trans-polyprenyl-1,4-benzoquinol <=> S-Adenosyl-L-homocysteine + 5-Methoxy-2-methyl-3-(all-trans-polyprenyl)benzene-1,4-diol (R09737, EC 2.1.1.201). Catalysed by demethylmenaquinone methyltransferase / 2-methoxy-6-polyprenyl-1,4-benzoquinol methylase: ubiE (ACG1BZ_22675).
Step 8: 5-Methoxy-2-methyl-3-(all-trans-polyprenyl)benzene-1,4-diol <=> 3-Demethylubiquinol. 5-Methoxy-2-methyl-3-(all-trans-polyprenyl)benzene-1,4-diol + Reduced acceptor + Oxygen <=> 3-Demethylubiquinol + Acceptor + H2O (R12067, EC 1.14.99.60). Catalysed by 3-demethoxyubiquinol 3-hydroxylase: coq7 (ACG1BZ_02325).
Step 9: 3-Demethylubiquinol <=> Ubiquinol. S-Adenosyl-L-methionine + 3-Demethylubiquinol <=> S-Adenosyl-L-homocysteine + Ubiquinol (R12657, EC 2.1.1.64). Catalysed by 2-polyprenyl-6-hydroxyphenyl methylase / 3-demethylubiquinone-9 3-methyltransferase: ubiG.

Reaction sequence 15
Step 1: L-Glutamyl-tRNA(Glu) <=> (S)-4-Amino-5-oxopentanoate. Reaction R04109 (hemA), as in step 2 of reaction sequence 7.
Step 2: (S)-4-Amino-5-oxopentanoate <=> 5-Aminolevulinate. Reaction R02272 (hemL), as in step 3 of reaction sequence 7.
Step 3: 5-Aminolevulinate <=> Porphobilinogen. Reaction R00036 (hemB), as in step 4 of reaction sequence 7.
Step 4: Porphobilinogen <=> Hydroxymethylbilane. Reaction R00084 (hemC), as in step 5 of reaction sequence 7.
Step 5: Hydroxymethylbilane <=> Uroporphyrinogen III. Reaction R03165 (ACG1BZ_01210), as in step 6 of reaction sequence 7.
Step 6: Uroporphyrinogen III <=> Precorrin 2. 2 S-Adenosyl-L-methionine + Uroporphyrinogen III <=> 2 S-Adenosyl-L-homocysteine + Precorrin 2 (R03194, EC 2.1.1.107). Catalysed by uroporphyrin-III C-methyltransferase / precorrin-2 dehydrogenase / sirohydrochlorin ferrochelatase: cysG (ACG1BZ_13175); uroporphyrin-III C-methyltransferase: ACG1BZ_01205.
Step 7: Precorrin 2 <=> Sirohydrochlorin. Precorrin 2 + NAD+ <=> Sirohydrochlorin + NADH + H+ (R03947, EC 1.3.1.76). Catalysed by uroporphyrin-III C-methyltransferase / precorrin-2 dehydrogenase / sirohydrochlorin ferrochelatase: cysG.
Step 8: Sirohydrochlorin <=> Siroheme. Siroheme + 2 H+ <=> Fe2+ + Sirohydrochlorin (R02864, EC 4.99.1.4). Catalysed by uroporphyrin-III C-methyltransferase / precorrin-2 dehydrogenase / sirohydrochlorin ferrochelatase: cysG.

Reaction sequence 16
Step 1: Phosphoenolpyruvate + D-Erythrose 4-phosphate <=> 2-Dehydro-3-deoxy-D-arabino-heptonate 7-phosphate. Phosphoenolpyruvate + D-Erythrose 4-phosphate + H2O <=> 2-Dehydro-3-deoxy-D-arabino-heptonate 7-phosphate + Orthophosphate (R01826, EC 2.5.1.54). Catalysed by 3-deoxy-7-phosphoheptulonate synthase: ACG1BZ_07860, ACG1BZ_08630, ACG1BZ_10225.
Step 2: 2-Dehydro-3-deoxy-D-arabino-heptonate 7-phosphate <=> 3-Dehydroquinate. 2-Dehydro-3-deoxy-D-arabino-heptonate 7-phosphate <=> 3-Dehydroquinate + Orthophosphate (R03083, EC 4.2.3.4). Catalysed by 3-dehydroquinate synthase: aroB (ACG1BZ_01305).
Step 3: 3-Dehydroquinate <=> 3-Dehydroshikimate. 3-Dehydroquinate <=> 3-Dehydroshikimate + H2O (R03084, EC 4.2.1.10). Catalysed by 3-dehydroquinate dehydratase II: aroQ (ACG1BZ_02370).
Step 4: 3-Dehydroshikimate <=> Shikimate. Shikimate + NADP+ <=> 3-Dehydroshikimate + NADPH + H+ (R02413, EC 1.1.1.25). Catalysed by shikimate dehydrogenase: aroE (ACG1BZ_00170).
Step 5: Shikimate <=> Shikimate 3-phosphate. ATP + Shikimate <=> ADP + Shikimate 3-phosphate (R02412, EC 2.7.1.71). Catalysed by shikimate kinase: aroK (ACG1BZ_01300), ACG1BZ_15985.
Step 6: Shikimate 3-phosphate <=> 5-O-(1-Carboxyvinyl)-3-phosphoshikimate. Phosphoenolpyruvate + Shikimate 3-phosphate <=> Orthophosphate + 5-O-(1-Carboxyvinyl)-3-phosphoshikimate (R03460, EC 2.5.1.19). Catalysed by cyclohexadieny/prephenate dehydrogenase / 3-phosphoshikimate 1-carboxyvinyltransferase: ACG1BZ_15905.
Step 7: 5-O-(1-Carboxyvinyl)-3-phosphoshikimate <=> Chorismate. 5-O-(1-Carboxyvinyl)-3-phosphoshikimate <=> Chorismate + Orthophosphate (R01714, EC 4.2.3.5). Catalysed by chorismate synthase: aroC (ACG1BZ_17525).

Reaction sequence 17
Step 1: Oxaloacetate + Acetyl-CoA <=> Citrate. Citrate + CoA <=> Acetyl-CoA + H2O + Oxaloacetate (R00351, EC 2.3.3.1, 2.3.3.5). Catalysed by citrate synthase: gltA (ACG1BZ_17800); 2-methylcitrate synthase: prpC.
Step 2: Citrate <=> Isocitrate. Citrate <=> cis-Aconitate + H2O (R01325, EC 4.2.1.3). Catalysed by aconitate hydratase 2 / 2-methylisocitrate dehydratase: acnB; aconitate hydratase A / 2-methylisocitrate dehydratase: ACG1BZ_05170. Then: Isocitrate <=> cis-Aconitate + H2O (R01900, EC 4.2.1.3). Catalysed by aconitate hydratase 2 / 2-methylisocitrate dehydratase: acnB; aconitate hydratase A / 2-methylisocitrate dehydratase: ACG1BZ_05170. Alternatively: Citrate <=> Isocitrate (R01324, EC 4.2.1.3). Catalysed by aconitate hydratase 2 / 2-methylisocitrate dehydratase: acnB; aconitate hydratase A / 2-methylisocitrate dehydratase: ACG1BZ_05170.
Step 3: Isocitrate <=> 2-Oxoglutarate. Isocitrate + NADP+ <=> Oxalosuccinate + NADPH + H+ (R01899, EC 1.1.1.42). Catalysed by isocitrate dehydrogenase: icd (ACG1BZ_13245). Then: Oxalosuccinate <=> 2-Oxoglutarate + CO2 (R00268, EC 1.1.1.42). Catalysed by isocitrate dehydrogenase: icd. Alternatively: Isocitrate + NADP+ <=> 2-Oxoglutarate + CO2 + NADPH + H+ (R00267, EC 1.1.1.42). Catalysed by isocitrate dehydrogenase: icd.

Reaction sequence 18
Step 1: D-Erythrose 4-phosphate <=> 4-Phospho-D-erythronate. D-Erythrose 4-phosphate + NAD+ + H2O <=> 4-Phospho-D-erythronate + NADH + H+ (R01825, EC 1.2.1.72). Catalysed by D-erythrose 4-phosphate dehydrogenase: gap (ACG1BZ_22615).
Step 2: 4-Phospho-D-erythronate <=> 2-Oxo-3-hydroxy-4-phosphobutanoate. 4-Phospho-D-erythronate + NAD+ <=> 2-Oxo-3-hydroxy-4-phosphobutanoate + NADH + H+ (R04210, EC 1.1.1.290). Catalysed by erythronate-4-phosphate dehydrogenase: ACG1BZ_07480.
Step 3: 2-Oxo-3-hydroxy-4-phosphobutanoate <=> O-Phospho-4-hydroxy-L-threonine. O-Phospho-4-hydroxy-L-threonine + 2-Oxoglutarate <=> 2-Oxo-3-hydroxy-4-phosphobutanoate + L-Glutamate (R05085, EC 2.6.1.52). Catalysed by phosphoserine aminotransferase: serC (ACG1BZ_15915).
Step 4: O-Phospho-4-hydroxy-L-threonine <=> 2-Amino-3-oxo-4-phosphonooxybutyrate. O-Phospho-4-hydroxy-L-threonine + NAD+ <=> 2-Amino-3-oxo-4-phosphonooxybutyrate + NADH + H+ (R05681, EC 1.1.1.262). Catalysed by 4-hydroxythreonine-4-phosphate dehydrogenase: pdxA (ACG1BZ_02260).
Step 5: 2-Amino-3-oxo-4-phosphonooxybutyrate <=> 3-Amino-2-oxopropyl phosphate. 2-Amino-3-oxo-4-phosphonooxybutyrate <=> 3-Amino-2-oxopropyl phosphate + CO2 (R07406, EC 1.1.1.262). Catalysed by 4-hydroxythreonine-4-phosphate dehydrogenase: pdxA.
Step 6: 3-Amino-2-oxopropyl phosphate <=> Pyridoxine phosphate. 3-Amino-2-oxopropyl phosphate + 1-Deoxy-D-xylulose 5-phosphate <=> Pyridoxine phosphate + Orthophosphate + 2 H2O (R05838, EC 2.6.99.2). Catalysed by pyridoxine 5-phosphate synthase: ACG1BZ_16910.
Step 7: Pyridoxine phosphate <=> Pyridoxal phosphate. Pyridoxine phosphate + Oxygen <=> Hydrogen peroxide + Pyridoxal phosphate (R00278, EC 1.4.3.5). Catalysed by pyridoxamine 5'-phosphate oxidase: pdxH (ACG1BZ_07190).

Reaction sequence 19
Step 1: D-Fructose 6-phosphate <=> D-Glucosamine 6-phosphate. L-Glutamine + D-Fructose 6-phosphate <=> L-Glutamate + D-Glucosamine 6-phosphate (R00768, EC 2.6.1.16). Catalysed by glutamine---fructose-6-phosphate transaminase (isomerizing): nagB-II (ACG1BZ_18490), glmS (ACG1BZ_23150).
Step 2: D-Glucosamine 6-phosphate <=> alpha-D-Glucosamine 1-phosphate. alpha-D-Glucosamine 1-phosphate <=> D-Glucosamine 6-phosphate (R02060, EC 5.4.2.10). Catalysed by phosphoglucosamine mutase: glmM (ACG1BZ_19300).
Step 3: alpha-D-Glucosamine 1-phosphate <=> N-Acetyl-alpha-D-glucosamine 1-phosphate. Acetyl-CoA + alpha-D-Glucosamine 1-phosphate <=> CoA + N-Acetyl-alpha-D-glucosamine 1-phosphate (R05332, EC 2.3.1.157). Catalysed by bifunctional UDP-N-acetylglucosamine pyrophosphorylase / glucosamine-1-phosphate N-acetyltransferase: glmU (ACG1BZ_23175).
Step 4: N-Acetyl-alpha-D-glucosamine 1-phosphate <=> UDP-N-acetyl-alpha-D-glucosamine. UTP + N-Acetyl-alpha-D-glucosamine 1-phosphate <=> Diphosphate + UDP-N-acetyl-alpha-D-glucosamine (R00416, EC 2.7.7.23). Catalysed by bifunctional UDP-N-acetylglucosamine pyrophosphorylase / glucosamine-1-phosphate N-acetyltransferase: glmU.
Step 5: UDP-N-acetyl-alpha-D-glucosamine <=> UDP-N-acetyl-3-(1-carboxyvinyl)-D-glucosamine. Phosphoenolpyruvate + UDP-N-acetyl-alpha-D-glucosamine <=> UDP-N-acetyl-3-(1-carboxyvinyl)-D-glucosamine + Orthophosphate (R00660, EC 2.5.1.7). Catalysed by UDP-N-acetylglucosamine 1-carboxyvinyltransferase: murA (ACG1BZ_18125).
Step 6: UDP-N-acetyl-3-(1-carboxyvinyl)-D-glucosamine <=> UDP-N-acetylmuramate. UDP-N-acetylmuramate + NAD+ <=> UDP-N-acetyl-3-(1-carboxyvinyl)-D-glucosamine + NADH + H+ (R03191, EC 1.3.1.98). Catalysed by UDP-N-acetylmuramate dehydrogenase: murB (ACG1BZ_10980). Alternatively: UDP-N-acetylmuramate + NADP+ <=> UDP-N-acetyl-3-(1-carboxyvinyl)-D-glucosamine + NADPH + H+ (R03192, EC 1.3.1.98). Catalysed by UDP-N-acetylmuramate dehydrogenase: murB.

Reaction sequence 20
Step 1: Chorismate <=> Anthranilate. Chorismate + Ammonia <=> Anthranilate + Pyruvate + H2O (R00985, EC 4.1.3.27). Catalysed by anthranilate synthase component I: trpE (ACG1BZ_02290); anthranilate synthase component II: ACG1BZ_02300. Alternatively: Chorismate + L-Glutamine <=> Anthranilate + Pyruvate + L-Glutamate (R00986, EC 4.1.3.27). Catalysed by anthranilate synthase component I: trpE; anthranilate synthase component II: ACG1BZ_02300.
Step 2: Anthranilate <=> N-(5-Phospho-D-ribosyl)anthranilate. N-(5-Phospho-D-ribosyl)anthranilate + Diphosphate <=> Anthranilate + 5-Phospho-alpha-D-ribose 1-diphosphate (R01073, EC 2.4.2.18). Catalysed by anthranilate phosphoribosyltransferase: trpD (ACG1BZ_02305).
Step 3: N-(5-Phospho-D-ribosyl)anthranilate <=> 1-(2-Carboxyphenylamino)-1-deoxy-D-ribulose 5-phosphate (R03509, EC 5.3.1.24). Catalysed by phosphoribosylanthranilate isomerase: ACG1BZ_06805.
Step 4: 1-(2-Carboxyphenylamino)-1-deoxy-D-ribulose 5-phosphate <=> Indoleglycerol phosphate. 1-(2-Carboxyphenylamino)-1-deoxy-D-ribulose 5-phosphate <=> Indoleglycerol phosphate + CO2 + H2O (R03508, EC 4.1.1.48). Catalysed by indole-3-glycerol phosphate synthase: trpC (ACG1BZ_02310).
Step 5: Indoleglycerol phosphate <=> L-Tryptophan. L-Serine + Indoleglycerol phosphate <=> L-Tryptophan + D-Glyceraldehyde 3-phosphate + H2O (R02722, EC 4.2.1.20). Catalysed by tryptophan synthase alpha chain: trpA (ACG1BZ_06815); tryptophan synthase beta chain: trpB (ACG1BZ_06810).

Reaction sequence 21
Step 1: L-Glutamate <=> N-Acetyl-L-glutamate. Acetyl-CoA + L-Glutamate <=> CoA + N-Acetyl-L-glutamate (R00259, EC 2.3.1.1). Catalysed by glutamate N-acetyltransferase / amino-acid N-acetyltransferase: argJ (ACG1BZ_17915); amino-acid N-acetyltransferase: argA (ACG1BZ_21220).
Step 2: N-Acetyl-L-glutamate <=> N-Acetyl-L-glutamate 5-phosphate. ATP + N-Acetyl-L-glutamate <=> ADP + N-Acetyl-L-glutamate 5-phosphate (R02649, EC 2.7.2.8). Catalysed by acetylglutamate kinase: argB (ACG1BZ_22885).
Step 3: N-Acetyl-L-glutamate 5-phosphate <=> N-Acetyl-L-glutamate 5-semialdehyde. N-Acetyl-L-glutamate 5-semialdehyde + Orthophosphate + NADP+ <=> N-Acetyl-L-glutamate 5-phosphate + NADPH + H+ (R03443, EC 1.2.1.38). Catalysed by N-acetyl-gamma-glutamyl-phosphate reductase: argC (ACG1BZ_02445).
Step 4: N-Acetyl-L-glutamate 5-semialdehyde <=> N-Acetylornithine. N-Acetylornithine + 2-Oxoglutarate <=> N-Acetyl-L-glutamate 5-semialdehyde + L-Glutamate (R02283, EC 2.6.1.11). Catalysed by acetylornithine/N-succinyldiaminopimelate aminotransferase: ACG1BZ_17595.
Step 5: N-Acetylornithine <=> L-Ornithine. N-Acetylornithine + H2O <=> Acetate + L-Ornithine (R00669, EC 3.5.1.16). Catalysed by acetylornithine deacetylase: argE (ACG1BZ_21215). Alternatively: N-Acetylornithine + L-Glutamate <=> L-Ornithine + N-Acetyl-L-glutamate (R02282, EC 2.3.1.35). Catalysed by glutamate N-acetyltransferase / amino-acid N-acetyltransferase: argJ.

Reaction sequence 22
Step 1: Acetyl-CoA + Oxaloacetate <=> Citrate. Reaction R00351 (gltA, prpC), as in step 1 of reaction sequence 17.
Step 2: Citrate <=> cis-Aconitate. Reaction R01325 (acnB, ACG1BZ_05170), as in step 2 of reaction sequence 17.
Step 3: cis-Aconitate <=> Isocitrate. Reaction R01900 (acnB, ACG1BZ_05170), as in step 2 of reaction sequence 17.
Step 4: Isocitrate <=> Glyoxylate. Isocitrate <=> Succinate + Glyoxylate (R00479, EC 4.1.3.1). Catalysed by isocitrate/methylisocitrate lyase: ACG1BZ_13420.
Step 5: Acetyl-CoA + Glyoxylate <=> (S)-Malate. (S)-Malate + CoA <=> Acetyl-CoA + H2O + Glyoxylate (R00472, EC 2.3.3.9). Catalysed by malate synthase: ACG1BZ_13410.
Step 6: (S)-Malate <=> Oxaloacetate. Reaction R00342 (ACG1BZ_13545), as in step 8 of reaction sequence 12.

Reaction sequence 23
Step 1: IMP <=> Xanthosine 5'-phosphate. IMP + NAD+ + H2O <=> Xanthosine 5'-phosphate + NADH + H+ (R01130, EC 1.1.1.205). Catalysed by IMP dehydrogenase: guaB (ACG1BZ_16930).
Step 2: Xanthosine 5'-phosphate <=> GMP. ATP + Xanthosine 5'-phosphate + Ammonia <=> AMP + Diphosphate + GMP (R01230, EC 6.3.5.2). Catalysed by GMP synthase (glutamine-hydrolysing): guaA (ACG1BZ_16925). Alternatively: ATP + Xanthosine 5'-phosphate + L-Glutamine + H2O <=> AMP + Diphosphate + GMP + L-Glutamate (R01231, EC 6.3.5.2). Catalysed by GMP synthase (glutamine-hydrolysing): guaA.
Step 3: GMP <=> GDP. ATP + GMP <=> ADP + GDP (R00332, EC 2.7.4.8). Catalysed by guanylate kinase: gmk (ACG1BZ_22935).
Step 4: GDP <=> GTP. ATP + GDP <=> ADP + GTP (R00330, EC 2.7.4.6). Catalysed by nucleoside-diphosphate kinase: ndk.

Reaction sequence 24
Step 1: UMP <=> UDP. ATP + UMP <=> ADP + UDP (R00158, EC 2.7.4.22). Catalysed by uridylate kinase: pyrH (ACG1BZ_16745).
Step 2: UDP <=> UTP. ATP + UDP <=> ADP + UTP (R00156, EC 2.7.4.6). Catalysed by nucleoside-diphosphate kinase: ndk.
Step 3: UTP <=> CTP. ATP + UTP + Ammonia <=> ADP + Orthophosphate + CTP (R00571, EC 6.3.4.2). Catalysed by CTP synthase: ACG1BZ_06385. Alternatively: ATP + UTP + L-Glutamine + H2O <=> ADP + Orthophosphate + CTP + L-Glutamate (R00573, EC 6.3.4.2). Catalysed by CTP synthase: ACG1BZ_06385.
Step 4: CTP <=> CDP. ATP + CDP <=> ADP + CTP (R00570, EC 2.7.4.6). Catalysed by nucleoside-diphosphate kinase: ndk.

Reaction sequence 25
Step 1: L-Aspartate <=> 4-Phospho-L-aspartate. Reaction R00480 (ACG1BZ_11555, ACG1BZ_17150), as in step 1 of reaction sequence 10.
Step 2: 4-Phospho-L-aspartate <=> L-Aspartate 4-semialdehyde. Reaction R02291 (asd, ACG1BZ_06790), as in step 2 of reaction sequence 10.
Step 3: L-Aspartate 4-semialdehyde <=> L-2,4-Diaminobutanoate. L-Glutamate + L-Aspartate 4-semialdehyde <=> 2-Oxoglutarate + L-2,4-Diaminobutanoate (R06977, EC 2.6.1.76). Catalysed by diaminobutyrate-2-oxoglutarate transaminase: ectB (ACG1BZ_11570).
Step 4: L-2,4-Diaminobutanoate <=> N(gamma)-Acetyldiaminobutyrate. L-2,4-Diaminobutanoate + Acetyl-CoA <=> N(gamma)-Acetyldiaminobutyrate + CoA (R06978, EC 2.3.1.178). Catalysed by L-2,4-diaminobutyric acid acetyltransferase: ectA (ACG1BZ_11575).
Step 5: N(gamma)-Acetyldiaminobutyrate <=> Ectoine. N(gamma)-Acetyldiaminobutyrate <=> H2O + Ectoine (R06979, EC 4.2.1.108). Catalysed by L-ectoine synthase: ACG1BZ_11565.

This pathway is Metabolic pathways - Microbulbifer sp. CNSA002.
KEGG pathway mcns01100
